Phosphatidylcholine Biosynthesis PC(20:1(11Z)/20:3(8Z,11Z,14Z)) (SMP0087045, PW088064)

Organism: Rattus norvegicus
Category: Metabolite Pathway / Metabolic

Description:
Phosphatidylcholines (PC) are a class of phospholipids that incorporate a phosphocholine headgroup into a diacylglycerol backbone. They are the most abundant phospholipid in eukaryotic cell membranes and has both structural and signalling roles. In eukaryotes, there exist two phosphatidylcholine biosynthesis pathways: the Kennedy pathway and the methylation pathway. The Kennedy pathway begins with the direct phosphorylation of free choline into phosphocholine followed by conversion into CDP-choline and subsequently phosphatidylcholine. It is the major synthesis route in animals. The methylation pathway involves the 3 successive methylations of phosphatidylethanolamine to form phosphatidylcholine. The first reaction of the Kennedy pathway involves the cytosol-localized enzyme choline/ethanolamine kinase catalyzing the conversion of choline into phosphocholine. Second, choline-phosphate cytidylyltransferase, localized to the endoplasmic reticulum membrane, catalyzes the conversion of phosphocholine to CDP-choline. Last, choline/ethanolaminephosphotransferase catalyzes phosphatidylcholine biosynthesis from CDP-choline. It requires either magnesium or manganese ions as cofactors. A parallel Kennedy pathway forms phosphatidylethanolamine from ethanolamine - the only difference being a different enzyme, ethanolamine-phosphate cytidylyltransferase, catalyzing the second step. Phosphatidylethanolamine is also synthesized from phosphatidylserine in the mitochondrial membrane by phosphatidylserine decarboxylase. Phosphatidylethanolamine funnels into the methylation pathway in which phosphatidylethanolamine N-methyltransferase (PEMT) then catalyzes three sequential N-methylation steps to convert phosphatidylethanolamine to phosphatidylcholine. PEMT uses S-adenosyl-L-methionine as a methyl donor.

Reactions and transport:
1. PS(20:1(11Z)/20:3(8Z,11Z,14Z)) => PE(20:1(11Z)/20:3(8Z,11Z,14Z)) + Carbon dioxide; enzyme: Phosphatidylserine decarboxylase proenzyme, mitochondrial (Pisd)
2. Transport: PE(20:1(11Z)/20:3(8Z,11Z,14Z)) [Endoplasmic Reticulum Membrane] => PE(20:1(11Z)/20:3(8Z,11Z,14Z)) [Mitochondrial membrane]
3. Transport: PE(20:1(11Z)/20:3(8Z,11Z,14Z)) [Mitochondrial Inner Membrane] => PE(20:1(11Z)/20:3(8Z,11Z,14Z)) [Mitochondrial membrane]
4. PE(20:1(11Z)/20:3(8Z,11Z,14Z)) + S-Adenosylmethionine => S-Adenosylhomocysteine + PE-NMe(20:1(11Z)/20:3(8Z,11Z,14Z)); enzyme: Phosphatidylethanolamine N-methyltransferase (Pemt)
5. PE-NMe(20:1(11Z)/20:3(8Z,11Z,14Z)) + S-Adenosylmethionine => S-Adenosylhomocysteine + PE-NMe2(20:1(11Z)/20:3(8Z,11Z,14Z)); enzyme: Phosphatidylethanolamine N-methyltransferase (Pemt); EC 2.1.1.71
6. PE-NMe2(20:1(11Z)/20:3(8Z,11Z,14Z)) + S-Adenosylmethionine => S-Adenosylhomocysteine + PC(20:1(11Z)/20:3(8Z,11Z,14Z)); enzyme: Phosphatidylethanolamine N-methyltransferase (Pemt); EC 2.1.1.71
7. Transport: PC(20:1(11Z)/20:3(8Z,11Z,14Z)) [Endoplasmic Reticulum Membrane] => PC(20:1(11Z)/20:3(8Z,11Z,14Z)) [Mitochondrial membrane]
8. Ethanolamine + Adenosine triphosphate => Adenosine diphosphate + Hydrogen Ion + O-Phosphoethanolamine; enzyme: Choline/ethanolamine kinase (Chka); EC 2.7.1.82
9. Cytidine triphosphate + O-Phosphoethanolamine => CDP-Ethanolamine + Pyrophosphate; enzyme: Ethanolamine-phosphate cytidylyltransferase (Pcyt2); EC 2.7.7.14
10. CDP-Ethanolamine + DG(20:1(11Z)/20:3(8Z,11Z,14Z)/0:0) => Cytidine monophosphate + PE(20:1(11Z)/20:3(8Z,11Z,14Z)); enzyme: Cholinephosphotransferase 1 (Chpt1)
11. Choline + Adenosine triphosphate => Adenosine diphosphate + Phosphorylcholine; enzyme: Choline/ethanolamine kinase (Chka)
12. Cytidine triphosphate + Phosphorylcholine => CDP-Choline + Pyrophosphate; enzyme: Choline-phosphate cytidylyltransferase (Pcyt1a); EC 2.7.7.15
13. DG(20:1(11Z)/20:3(8Z,11Z,14Z)/0:0) + CDP-Choline => Cytidine monophosphate + Hydrogen Ion + PC(20:1(11Z)/20:3(8Z,11Z,14Z)); enzyme: Cholinephosphotransferase 1 (Chpt1)

Proteins:
Phosphatidylethanolamine N-methyltransferase (Pemt, Q08388); Phosphatidylserine decarboxylase proenzyme, mitochondrial (Pisd, D3ZAW2); Choline-phosphate cytidylyltransferase A (Pcyt1a, P19836); Ethanolamine-phosphate cytidylyltransferase (Pcyt2, O88637); Choline kinase alpha (Chka, Q01134); Cholinephosphotransferase 1 (Chpt1, Q66H21)

Metabolites:
Adenosine diphosphate; Adenosine triphosphate; CDP-Choline; CDP-Ethanolamine; Carbon dioxide; Choline; Cytidine monophosphate; Cytidine triphosphate; DG(20:1(11Z)/20:3(8Z,11Z,14Z)/0:0); Ethanolamine; Hydrogen Ion; O-Phosphoethanolamine; PC(20:1(11Z)/20:3(8Z,11Z,14Z)); PE(20:1(11Z)/20:3(8Z,11Z,14Z)); PE-NMe(20:1(11Z)/20:3(8Z,11Z,14Z)); PE-NMe2(20:1(11Z)/20:3(8Z,11Z,14Z)); PS(20:1(11Z)/20:3(8Z,11Z,14Z)); Phosphorylcholine; Pyrophosphate; S-Adenosylhomocysteine; S-Adenosylmethionine

References:
PMID 10493918, PMID 15489334, PMID 22673903, PMID 2166941, PMID 8381041